One subsystem of AGORA2 Klebsiella pneumoniae subsp pneumoniae KPNIH16, a genome-scale metabolic model of Klebsiella pneumoniae subsp pneumoniae KPNIH16, version 2.01: 10 reactions and 4 genes.
Reactions are grouped by the subsystem they have in other AGORA2 strains.

1. 2-fluorobenzoate,NADH:oxygen oxidoreductase (1,2-hydroxylating)
   2-Fluorobenzoate + H+ + NADH + O2 => 2-Fluorocyclohexadiene-cis,cis-1,2-diol-1-carboxylate + NAD+  (cytoplasm)
   Genes: WP_004151769.1

2. 2-fluorobenzoate,NADH:oxygen oxidoreductase (1,2-hydroxylating)
   2-Fluorobenzoate + H+ + NADH + O2 => 6-Fluorocyclohexadiene-cis,cis-1,2-diol-1-carboxylate + NAD+  (cytoplasm)
   Genes: WP_004151769.1

3. 3-fluorobenzoate,NADH:oxygen oxidoreductase (1,2-hydroxylating)
   3-Fluorobenzoate + H+ + NADH + O2 => 3-Fluorocyclohexadiene-cis,cis-1,2-diol-1-carboxylate + NAD+  (cytoplasm)
   Genes: WP_004151769.1

4. 3-fluorocyclohexadiene-cis,cis-1,2-diol-1-carboxylate:NAD+oxidoreductase (decarboxylating)
   3-Fluorocyclohexadiene-cis,cis-1,2-diol-1-carboxylate + NAD+ => 3-Fluorocatechol + CO2 + NADH  (cytoplasm)
   Genes: WP_002893888.1

5. 3-fluorocatechol:oxygen 1,2-oxidoreductase
   3-Fluorocatechol + O2 <=> 2-Fluoro-cis,cis-muconate + 2 H+  (cytoplasm)
   Genes: KPNIH16_RS12665 or WP_002906469.1

6. 3-fluorobenzoate,NADH:oxygen oxidoreductase (1,2-hydroxylating)
   3-Fluorobenzoate + H+ + NADH + O2 => 5-Fluorocyclohexadiene-cis,cis-1,2-diol-1-carboxylate + NAD+  (cytoplasm)
   Genes: WP_004151769.1

7. 5-Fluorocyclohexadiene-cis,cis-1,2-diol-1-carboxylate:NAD+oxidoreductase (decarboxylating)
   5-Fluorocyclohexadiene-cis,cis-1,2-diol-1-carboxylate + NAD+ <=> 4-Fluorocatechol + CO2 + NADH  (cytoplasm)
   Genes: WP_002893888.1

8. 4-fluorocyclohexadiene-cis,cis-1,2-diol-1-carboxylate:NAD+oxidoreductase (decarboxylating)
   4-Fluorocyclohexadiene-cis,cis-1,2-diol-1-carboxylate + NAD+ <=> 4-Fluorocatechol + CO2 + NADH  (cytoplasm)
   Genes: WP_002893888.1

9. 4-fluorocatechol:oxygen 1,2-oxidoreductase
   4-Fluorocatechol + O2 <=> 3-Fluoro-cis,cis-muconate + 2 H+  (cytoplasm)
   Genes: KPNIH16_RS12665 or WP_002906469.1

10. 4-fluorobenzoate,NADH:oxygen oxidoreductase (1,2-hydroxylating)
   4-Fluorobenzoate + H+ + NADH + O2 => 4-Fluorocyclohexadiene-cis,cis-1,2-diol-1-carboxylate + NAD+  (cytoplasm)
   Genes: WP_004151769.1

Genes: WP_004151769.1, WP_002893888.1, KPNIH16_RS12665, WP_002906469.1

Subsystem: Fluorobenzoate degradation